Mus musculus (SchroederLabWSU/ecMMU1868-TPS): Taurine and hypotaurine metabolism
Organism: Mus musculus
14 reactions and 6 genes.

1. Cysteamine oxygenase, EC 1.13.11.19
   Cysteamine + Oxygen + 1.59645 prot_A0AA74KTB8 => Proton + Hypotaurine  (cytoplasm)
   Genes: Ado
   MetaNetX MNXR96988

2. Hypotaurine oxidase
   2 Hypotaurine + Oxygen + 0.910841 prot_standard => 2 Taurine  (cytoplasm)
   MetaNetX MNXR100764

3. Taurine transport (sodium symport) (cytosol to peroxisome)
   Sodium [cytoplasm] + 0.256888 prot_O35316 [cytoplasm] + Taurine [cytoplasm] => Sodium [peroxisome] + Taurine [peroxisome]
   Genes: Slc6a6
   MetaNetX MNXR104735

4. Taurine transport (sodium symport) (cytosol to peroxisome) (reversible)
   Sodium [peroxisome] + 0.256888 prot_O35316 [cytoplasm] + Taurine [peroxisome] => Sodium [cytoplasm] + Taurine [cytoplasm]
   Genes: Slc6a6
   MetaNetX MNXR104735

5. Hypotaurine:NAD+ oxidoreductase Taurine and hypotaurine metabolism EC:1.8.1.3 (reversible)
   Proton + Nicotinamide Adenine Dinucleotide - Reduced + 0.910841 prot_standard + Taurine => Water + Hypotaurine + Nicotinamide Adenine Dinucleotide  (cytoplasm)
   MetaNetX MNXR105333

6. Hypotaurine:NAD+ oxidoreductase Taurine and hypotaurine metabolism EC:1.8.1.3
   Water + Hypotaurine + Nicotinamide Adenine Dinucleotide + 0.910841 prot_standard => Proton + Nicotinamide Adenine Dinucleotide - Reduced + Taurine  (cytoplasm)
   MetaNetX MNXR105333

7. Cysteine oxidase, EC 1.13.11.20
   L-Cysteine + Oxygen + 1.28102 prot_A0A3Q4EGC3 => 3-Sulfino-L-Alanine + 2 Proton  (cytoplasm)
   Genes: Cdo1
   Rhea 20441, 20442; KEGG R00893; MetaNetX MNXR96993

8. 3-Sulfino-L-alanine carboxy-lyase, EC 4.1.1.29
   3-Sulfino-L-Alanine + 2 Proton + 2.71443 prot_A0A2R8VHD3 => Carbon Dioxide + Hypotaurine  (cytoplasm)
   Genes: Csad
   MetaNetX MNXR94978

9. 3-Sulfino-L-alanine carboxy-lyase, EC 4.1.1.29
   3-Sulfino-L-Alanine + 2 Proton + 4.68276 prot_D3Z1L8 => Carbon Dioxide + Hypotaurine  (cytoplasm)
   Genes: Gad1
   MetaNetX MNXR94978

10. 3-Sulfino-L-alanine carboxy-lyase, EC 4.1.1.29
   3-Sulfino-L-Alanine + 2 Proton + 4.70592 prot_P48320 => Carbon Dioxide + Hypotaurine  (cytoplasm)
   Genes: Gad2
   MetaNetX MNXR94978

11. Cysteinesulfinic acid oxidase
   2 3-Sulfino-L-Alanine + 2 Proton + Oxygen + 0.910841 prot_standard => 2 L-Cysteic Acid  (cytoplasm)
   MetaNetX MNXR94979

12. 3-Sulfoalanine carboxy-lyase, EC 4.1.1.15, 4.1.1.29
   L-Cysteic Acid + Proton + 0.0625492 prot_A0A2R8VHD3 => Carbon Dioxide + Taurine  (cytoplasm)
   Genes: Csad
   Rhea 25221, 25222; KEGG R01682; MetaNetX MNXR101032

13. 3-Sulfoalanine carboxy-lyase, EC 4.1.1.15, 4.1.1.29
   L-Cysteic Acid + Proton + 2.12973 prot_D3Z1L8 => Carbon Dioxide + Taurine  (cytoplasm)
   Genes: Gad1
   Rhea 25221, 25222; KEGG R01682; MetaNetX MNXR101032

14. 3-Sulfoalanine carboxy-lyase, EC 4.1.1.15, 4.1.1.29
   L-Cysteic Acid + Proton + 4.70592 prot_P48320 => Carbon Dioxide + Taurine  (cytoplasm)
   Genes: Gad2
   Rhea 25221, 25222; KEGG R01682; MetaNetX MNXR101032

Genes: Csad, Gad1, Gad2, Ado, Cdo1, Slc6a6